# Cardiolipin Biosynthesis CL(18:1(9Z)/22:6(4Z,7Z,10Z,13Z,16Z,19Z)/16:0/18:1(9Z)) (SMP0293757)

Organism: Mus musculus
Category: Metabolite Pathway / Metabolic

## Description
Cardiolipin (CL) is an important component of the inner mitochondrial membrane where it constitutes about 20% of the total lipid composition. It is essential for the optimal function of numerous enzymes that are involved in mitochondrial energy metabolism (Wikipedia). Cardiolipin biosynthesis occurs mainly in the mitochondria, but there also exists an alternative synthesis route for CDP-diacylglycerol that takes place in the endoplasmic reticulum. This second route may supplement this pathway. All membrane-localized enzymes are coloured dark green in the image. First, dihydroxyacetone phosphate (or glycerone phosphate) from glycolysis is used by the cytosolic enzyme glycerol-3-phosphate dehydrogenase [NAD(+)] to synthesize sn-glycerol 3-phosphate. Second, the mitochondrial outer membrane enzyme glycerol-3-phosphate acyltransferase esterifies an acyl-group to the sn-1 position of sn-glycerol 3-phosphate to form 1-acyl-sn-glycerol 3-phosphate (lysophosphatidic acid or LPA). Third, the enzyme 1-acyl-sn-glycerol-3-phosphate acyltransferase converts LPA into phosphatidic acid (PA or 1,2-diacyl-sn-glycerol 3-phosphate) by esterifying an acyl-group to the sn-2 position of the glycerol backbone. PA is then transferred to the inner mitochondrial membrane to continue cardiolipin synthesis. Fourth, magnesium-dependent phosphatidate cytidylyltransferase catalyzes the conversion of PA into CDP-diacylglycerol. Fifth, CDP-diacylglycerol--glycerol-3-phosphate 3-phosphatidyltransferase synthesizes phosphatidylglycerophosphate (PGP). Sixth, phosphatidylglycerophosphatase and protein-tyrosine phosphatase dephosphorylates PGP to form phosphatidylglycerol (PG). Last, cardiolipin synthase catalyzes the synthesis of cardiolipin by transferring a phosphatidyl group from a second CDP-diacylglycerol to PG. It requires a divalent metal cation cofactor.

## Reactions among these elements
1. Dihydroxyacetone phosphate + NADH => Glycerol 3-phosphate + NAD; enzyme: Glycerol-3-phosphate dehydrogenase [NAD(+)], cytoplasmic (Gpd1)
2. Oleoyl-CoA + Glycerol 3-phosphate => Coenzyme A + LysoPA(18:1(9Z)/0:0); enzyme: Glycerol-3-phosphate acyltransferase (Gpam), glycerol-3-phosphate acyltransferase
3. LysoPA(18:1(9Z)/0:0) + Docosahexaenoyl-CoA => PA(18:1(9Z)/22:6(4Z,7Z,10Z,13Z,16Z,19Z)) + Coenzyme A; enzyme: 1-Acyl-sn-glycerol-3-phosphate acyltransferase epsilon (Agpat5)
4. Cytidine triphosphate + PA(18:1(9Z)/22:6(4Z,7Z,10Z,13Z,16Z,19Z)) => Pyrophosphate + CDP-DG(18:1(9Z)/22:6(4Z,7Z,10Z,13Z,16Z,19Z)); enzyme: Phosphatidate cytidylyltransferase 2 (Cds2)
5. CDP-DG(18:1(9Z)/22:6(4Z,7Z,10Z,13Z,16Z,19Z)) + Glycerol 3-phosphate => PGP(18:1(9Z)/22:6(4Z,7Z,10Z,13Z,16Z,19Z)) + Cytidine monophosphate; enzyme: CDP-diacylglycerol--glycerol-3-phosphate 3-phosphatidyltransferase, mitochondrial (Pgs1)

## Proteins
Glycerol-3-phosphate dehydrogenase [NAD(+)], cytoplasmic (Gpd1, P13707); Glycerol-3-phosphate dehydrogenase [NAD(+)], cytoplasmic (Gpd1, Q5DTS5); 1-Acyl-sn-glycerol-3-phosphate acyltransferase epsilon (Agpat5, Q9D1E8); 1-acyl-sn-glycerol-3-phosphate acyltransferase epsilon (Agpat5, Q8CGN6); Phosphatidate cytidylyltransferase 2 (Cds2, Q99L43); Phosphatidate cytidylyltransferase 2 (Cds2, Q6NSU1); CDP-diacylglycerol--glycerol-3-phosphate 3-phosphatidyltransferase, mitochondrial (Pgs1, Q8BHF7); CDP-diacylglycerol--glycerol-3-phosphate 3-phosphatidyltransferase, mitochondrial (Pgs1, Q8R4R7); Phosphatidylglycerophosphatase and protein-tyrosine phosphatase 1 (Ptpmt1, Q66GT5); Phosphatidylglycerophosphatase and protein-tyrosine phosphatase 1 (Ptpmt1, Q9D622); Glycerol-3-phosphate acyltransferase; Cardiolipin synthase

## Genes in the diagram
Gpam, Crls1

## Metabolites
CDP-DG(16:0/18:1(9Z)); CDP-DG(18:1(9Z)/22:6(4Z,7Z,10Z,13Z,16Z,19Z)); Coenzyme A; Cytidine monophosphate; Cytidine triphosphate; Dihydroxyacetone phosphate; Docosahexaenoyl-CoA; Glycerol 3-phosphate; Hydrogen Ion; LysoPA(18:1(9Z)/0:0); NAD; NADH; Oleoyl-CoA; PA(18:1(9Z)/22:6(4Z,7Z,10Z,13Z,16Z,19Z)); PG(16:0/16:0); PGP(18:1(9Z)/22:6(4Z,7Z,10Z,13Z,16Z,19Z)); Phosphate; Pyrophosphate; Water

## References
PMID 3027100, PMID 3755721, PMID 3015943, PMID 1721057, PMID 16682971, PMID 16141072